One subsystem of E. coli iJR904 (bioasp/meneco-pp), a genome-scale metabolic model of an organism or community that the file does not name: 11 reactions.
The model file names no subsystems; reactions are grouped by the subsystem or pathway that their identifiers have in BiGG, VMH, KEGG or MetaCyc, so a group may be only a fragment of its pathway.

reaction | equation | compartment | EC | gene rule | PMID
Fumarate reductase | 2-Demethylmenaquinol 8 + Fumarate => Succinate + 2-Demethylmenaquinone 8 | cytosol | 1.3.99.1 | - | -
Fumarase | Fumarate + H2O <=> mal-L | cytosol | 4.2.1.2 | - | -
Malate dehydrogenase | mal-L + Nicotinamide adenine dinucleotide <=> H+ + Oxaloacetate + Nicotinamide adenine dinucleotide - reduced | cytosol | 1.1.1.299, 1.1.1.37 | - | -
Citrate synthase | Acetyl-CoA + H2O + Oxaloacetate => H+ + Citrate + Coenzyme A | cytosol | 2.3.3.1, 2.3.3.16, 2.3.3.3 | - | -
Aconitase (half-reaction A, Citrate hydro-lyase) | Citrate <=> H2O + acon-C | cytosol | 4.2.1.3 | - | -
Aconitase (half-reaction B, Isocitrate hydro-lyase) | acon-C + H2O <=> Isocitrate | cytosol | 4.2.1.3 | - | -
Isocitrate dehydrogenase (NADP) | Isocitrate + Nicotinamide adenine dinucleotide phosphate <=> CO2 + 2-Oxoglutarate + Nicotinamide adenine dinucleotide phosphate - reduced | cytosol | 1.1.1.42 | - | -
2-Oxogluterate dehydrogenase | 2-Oxoglutarate + Coenzyme A + Nicotinamide adenine dinucleotide => CO2 + Succinyl-CoA + Nicotinamide adenine dinucleotide - reduced | cytosol | 1.2.1.52, 1.2.4.2, 1.8.1.4 | - | -
Malate oxidase | mal-L + O2 <=> Hydrogen peroxide + Oxaloacetate | cytosol | 1.1.5.4 | - | -
Malate dehydrogenase (menaquinone 8 as acceptor) | mal-L + Menaquinone 8 => Menaquinol 8 + Oxaloacetate | cytosol | - | - | -
Fumarate reductase | Fumarate + Menaquinol 8 => Succinate + Menaquinone 8 | cytosol | - | - | -

Subsystem: Citric Acid Cycle